One subsystem of AGORA2 Escherichia fergusonii ECD227, a genome-scale metabolic model of Escherichia fergusonii ECD227, version 2.01: 14 reactions and 14 genes.

reaction | equation | compartment | EC | gene rule | PMID
3,4-Dihydroxy-2-butanone-4-phosphate synthase | D-ribulose 5-phosphate(2-) → 3,4-dihydroxy-2-butanone 4-phosphate + Formate + H+ | cytosol | 4.1.99.12 | 981367.3.2952_6.peg | -
riboflavin synthase | 4-(1-D-Ribitylamino)-5-aminouracil + 3,4-dihydroxy-2-butanone 4-phosphate → 6,7-Dimethyl-8-(1-D-ribityl)lumazine + 2 H2O + phosphate | cytosol | 2.5.1.9 | 981367.3.2632_8.peg | -
riboflavin synthase | 2 6,7-Dimethyl-8-(1-D-ribityl)lumazine → 4-(1-D-Ribitylamino)-5-aminouracil + Riboflavin | cytosol | 2.5.1.9 | 981367.3.1358_10.peg | -
Riboflavin Kinase | ATP + Riboflavin → ADP + FMN + H+ | cytosol | 2.7.1.26 | 981367.3.56_19_17.peg | -
FMN Adenylyltransferase | ATP + FMN + H+ → FAD + Diphosphate | cytosol | 2.7.7.2 | 981367.3.56_19_17.peg | -
FMN reductase | FMN + H+ + NADH → Reduced FMN + NAD+ | cytosol | 1.5.1.29 | ECD227_RS15975 | -
diaminohydroxyphosphoribosylaminopryrimidine deaminase (25drapp) | 2,5-Diamino-6-(ribosylamino)-4-(3H)-pyrimidinone 5-phosphate + H2O + H+ → 5-Amino-6-(5-phosphoribosylamino)uracil + Ammonium | cytosol | 3.5.4.26 | 981367.3.2633_2_5.peg | -
5-amino-6-(5-phosphoribosylamino)uracil reductase | 5-Amino-6-(5-phosphoribosylamino)uracil + H+ + NADPH → 5-Amino-6-(5-phosphoribitylamino)uracil + NADP+ | cytosol | 1.1.1.193 | 981367.3.2633_2_5.peg | -
pyrimidine phosphatase | 5-Amino-6-(5-phosphoribitylamino)uracil + H2O → 4-(1-D-Ribitylamino)-5-aminouracil + phosphate | cytosol | 3.1.3.- | - | -
Ferroxidase | 4 Fe2+ + 4 H+ + O2 → 4 Fe3+ + 2 H2O | cytosol | 1.16.3.1 | ECD227_RS16560 | -
GTP cyclohydrolase II | GTP + 3 H2O → 2,5-Diamino-6-hydroxy-4-(5-phosphoribosylamino)-pyrimidine + Formate + 2 H+ + Diphosphate | cytosol | 3.5.4.25 | 981367.3.1684.peg | -
diaminohydroxyphosphoribosylaminopyrimidine deaminase | 2,5-Diamino-6-hydroxy-4-(5-phosphoribosylamino)-pyrimidine + H2O + H+ → 5-Amino-6-(5-phosphoribosylamino)uracil + Ammonium | cytosol | 3.5.4.26 | ECD227_RS09025 and ECD227_RS09025 | -
GTP diphosphokinase | ATP + GTP → AMP + Guanosine 3-diphosphate 5-triphosphate + H+ | cytosol | 2.7.6.5 | ECD227_RS19340 or ECD227_RS03405 | -
5-Nucleotidase (dTMP) | H2O + NMN → phosphate + N-Ribosylnicotinamide | cytosol | 3.1.3.35, 3.1.3.5, 3.1.3.89 | (ECD227_RS04065 or ECD227_RS18365) or ECD227_RS22970 | -

Subsystem: Vitamin B2 metabolism